Cardiolipin Biosynthesis CL(20:4(5Z,8Z,11Z,14Z)/16:1(9Z)/20:2(11Z,14Z)/18:2(9Z,12Z)) (SMP0236484)

Organism: Homo sapiens
Category: Metabolite Pathway / Metabolic

Description:
Cardiolipin (CL) is an important component of the inner mitochondrial membrane where it constitutes about 20% of the total lipid composition. It is essential for the optimal function of numerous enzymes that are involved in mitochondrial energy metabolism (Wikipedia). Cardiolipin biosynthesis occurs mainly in the mitochondria, but there also exists an alternative synthesis route for CDP-diacylglycerol that takes place in the endoplasmic reticulum. This second route may supplement this pathway. All membrane-localized enzymes are coloured dark green in the image. First, dihydroxyacetone phosphate (or glycerone phosphate) from glycolysis is used by the cytosolic enzyme glycerol-3-phosphate dehydrogenase [NAD(+)] to synthesize sn-glycerol 3-phosphate. Second, the mitochondrial outer membrane enzyme glycerol-3-phosphate acyltransferase esterifies an acyl-group to the sn-1 position of sn-glycerol 3-phosphate to form 1-acyl-sn-glycerol 3-phosphate (lysophosphatidic acid or LPA). Third, the enzyme 1-acyl-sn-glycerol-3-phosphate acyltransferase converts LPA into phosphatidic acid (PA or 1,2-diacyl-sn-glycerol 3-phosphate) by esterifying an acyl-group to the sn-2 position of the glycerol backbone. PA is then transferred to the inner mitochondrial membrane to continue cardiolipin synthesis. Fourth, magnesium-dependent phosphatidate cytidylyltransferase catalyzes the conversion of PA into CDP-diacylglycerol. Fifth, CDP-diacylglycerol--glycerol-3-phosphate 3-phosphatidyltransferase synthesizes phosphatidylglycerophosphate (PGP). Sixth, phosphatidylglycerophosphatase and protein-tyrosine phosphatase dephosphorylates PGP to form phosphatidylglycerol (PG). Last, cardiolipin synthase catalyzes the synthesis of cardiolipin by transferring a phosphatidyl group from a second CDP-diacylglycerol to PG. It requires a divalent metal cation cofactor.

Reactions among these elements:
1. Dihydroxyacetone phosphate + NADH => Glycerol 3-phosphate + NAD; catalyst: Glycerol-3-phosphate dehydrogenase [NAD(+)], cytoplasmic (GPD1)
2. Arachidonyl-CoA + Glycerol 3-phosphate => Coenzyme A + LysoPA(20:4(5Z,8Z,11Z,14Z)/0:0); catalyst: Glycerol-3-phosphate acyltransferase (GPAM)
3. LysoPA(20:4(5Z,8Z,11Z,14Z)/0:0) + Palmitoleyl-CoA => PA(20:4(5Z,8Z,11Z,14Z)/16:1(9Z)) + Coenzyme A; catalyst: 1-Acyl-sn-glycerol-3-phosphate acyltransferase epsilon (AGPAT5)
4. Cytidine triphosphate + PA(20:4(5Z,8Z,11Z,14Z)/16:1(9Z)) => Pyrophosphate + CDP-DG(20:4(5Z,8Z,11Z,14Z)/16:1(9Z)); catalyst: Phosphatidate cytidylyltransferase 2 (CDS2)
5. CDP-DG(20:4(5Z,8Z,11Z,14Z)/16:1(9Z)) + Glycerol 3-phosphate => PGP(20:4(5Z,8Z,11Z,14Z)/16:1(9Z)) + Cytidine monophosphate; catalyst: CDP-diacylglycerol--glycerol-3-phosphate 3-phosphatidyltransferase, mitochondrial (PGS1)

Proteins:
Glycerol-3-phosphate dehydrogenase [NAD(+)], cytoplasmic (GPD1, P21695); 1-Acyl-sn-glycerol-3-phosphate acyltransferase epsilon (AGPAT5, Q9NUQ2); Phosphatidate cytidylyltransferase 2 (CDS2, O95674); CDP-diacylglycerol--glycerol-3-phosphate 3-phosphatidyltransferase, mitochondrial (PGS1, Q32NB8); Phosphatidylglycerophosphatase and protein-tyrosine phosphatase 1 (PTPMT1, Q8WUK0); Cardiolipin synthase (CRLS1, Q9UJA2); Glycerol-3-phosphate acyltransferase

Genes in the diagram:
GPAM

Metabolites:
Arachidonyl-CoA; CDP-DG(20:2(11Z,14Z)/18:2(9Z,12Z)); CDP-DG(20:4(5Z,8Z,11Z,14Z)/16:1(9Z)); Coenzyme A; Cytidine monophosphate; Cytidine triphosphate; Dihydroxyacetone phosphate; Glycerol 3-phosphate; Hydrogen Ion; LysoPA(20:4(5Z,8Z,11Z,14Z)/0:0); NAD; NADH; PA(20:4(5Z,8Z,11Z,14Z)/16:1(9Z)); Palmitoleyl-CoA; PG(16:0/16:0); PGP(20:4(5Z,8Z,11Z,14Z)/16:1(9Z)); Phosphate; Pyrophosphate; Water

References:
PMID 16678169, PMID 21173190, PMID 22409430, PMID 16460752, PMID 24549054, PMID 7772607, PMID 14702039, PMID 17974005